AGORA2 Bacteroides vulgatus ERR1022358: Tryptophan metabolism
Organism: Bacteroides vulgatus ERR1022358
8 reactions and 7 genes.

- chorismate + L-glutamine → anthranilate + L-glutamate + proton + Pyruvate in the cytosol. anthranilate synthase (EC 4.1.3.27), encoded by ERR1022358.contigs.RAST.CDS.3400 and ERR1022358.contigs.RAST.CDS.3399.
- anthranilate + 5-Phospho-alpha-D-ribose 1-diphosphate → Diphosphate + N-(5-Phospho-D-ribosyl)anthranilate in the cytosol. anthranilate phosphoribosyltransferase (EC 2.4.2.18), encoded by ERR1022358.contigs.RAST.CDS.3398.
- N-(5-Phospho-D-ribosyl)anthranilate ⇌ 1-(2-Carboxyphenylamino)-1-deoxy-D-ribulose 5-phosphate in the cytosol. phosphoribosylanthranilate isomerase (EC 5.3.1.24), encoded by ERR1022358.contigs.RAST.CDS.3396.
- 1-(2-Carboxyphenylamino)-1-deoxy-D-ribulose 5-phosphate + proton → C-(3-Indolyl)-glycerol 3-phosphate + Carbon dioxide + Water in the cytosol. indole-3-glycerol-phosphate synthase (EC 4.1.1.48), encoded by ERR1022358.contigs.RAST.CDS.3397.
- C-(3-Indolyl)-glycerol 3-phosphate + L-serine → Glyceraldehyde 3-phosphate + Water + L-tryptophan in the cytosol. tryptophan synthase (indoleglycerol phosphate) (EC 4.2.1.20), encoded by ERR1022358.contigs.RAST.CDS.3395 and ERR1022358.contigs.RAST.CDS.3401.
- C-(3-Indolyl)-glycerol 3-phosphate ⇌ Glyceraldehyde 3-phosphate + Indole in the cytosol. (1S,2R)-1-C-(indol-3-yl)glycerol 3-phosphate (EC 4.2.1.20), encoded by ERR1022358.contigs.RAST.CDS.3401 and ERR1022358.contigs.RAST.CDS.3395.
- Indole + L-serine → Water + L-tryptophan in the cytosol. tryptophan synthase (indole) (EC 4.2.1.122, 4.2.1.20), encoded by ERR1022358.contigs.RAST.CDS.3395 and ERR1022358.contigs.RAST.CDS.3401.
- chorismate + Ammonium → anthranilate + Water + proton + Pyruvate in the cytosol. anthranilate synthase 2 (EC 4.1.3.27), encoded by ERR1022358.contigs.RAST.CDS.3399 and ERR1022358.contigs.RAST.CDS.3400.